A KEGG organism pathway
Organism: Prochlorococcus marinus MIT 9515 (Prokaryotes > Bacteria > Cyanobacteriota > Prochlorococcus)
Derived from the reference map by orthology, which does not show that the pathway is active here.

Reactions:
- Indole-3-acetaldehyde => Indole-3-acetate. Indole-3-acetaldehyde + NAD+ + H2O <=> Indole-3-acetate + NADH + H+ (R02678, EC 1.2.1.3). Catalysed by aldehyde dehydrogenase (NAD+): P9515_03631.
- 2-Oxoadipate => Glutaryl-CoA. 2-Oxoadipate + CoA + NAD+ <=> Glutaryl-CoA + CO2 + NADH + H+ (R01933, EC 1.2.1.-). Catalysed by dihydrolipoyl dehydrogenase: lpd (P9515_14591).
- 5-Hydroxyindoleacetaldehyde => 5-Hydroxyindoleacetate. 5-Hydroxyindoleacetaldehyde + NAD+ + H2O <=> 5-Hydroxyindoleacetate + H+ + NADH (R04903, EC 1.2.1.3). Catalysed by aldehyde dehydrogenase (NAD+): P9515_03631.

Name of this pathway: Tryptophan metabolism - Prochlorococcus marinus MIT 9515
KEGG pathway pmc00380
Class: Metabolism > Amino acid metabolism
